Valine, leucine and isoleucine degradation in Burkholderia gladioli
Subsystem of Burkholderia.gladioli_20_model (LanCong07/maize), a genome-scale metabolic model of Burkholderia gladioli. It holds 7 reactions and 1 gene.
The model file names no subsystems; reactions are grouped by the subsystem or pathway that their identifiers have in BiGG, VMH, KEGG or MetaCyc, so a group may be only a fragment of its pathway.

- 2-Methylprop-2-enoyl-CoA + H2O -> (S)-3-Hydroxyisobutyryl-CoA in the cytosol. 3-hydroxyacyl-CoA dehydratase (3-hydroxyisobutyryl-CoA) (mitochondria) (EC 4.2.1.17), no gene assigned.
- Trans-2-Methylbut-2-enoyl-CoA + H2O -> (S)-3-Hydroxy-2-methylbutyryl-CoA in the cytosol. 2 Methylprop 2 enoyl CoA  2 Methylbut 2 enoyl CoA (EC 4.2.1.17), no gene assigned.
- (S)-3-Hydroxy-2-methylbutyryl-CoA + NAD+ <-> 2-Methyl-3-acetoacetyl-CoA + H+ + NADH in the cytosol. 3 hydroxyacyl CoA dehydrogenase  2 Methylacetoacetyl CoA (EC 1.1.1.178, 1.1.1.35), no gene assigned.
- 2-Methyl-3-acetoacetyl-CoA + CoA -> Acetyl-CoA + Propanoyl-CoA in the cytosol. 2-Methylacetyl-CoA thiolase (EC 2.3.1.16, 2.3.1.9), no gene assigned.
- 3-Methylbut-2-enoyl-CoA + ATP + Bicarbonate -> 3-Methylglutaconyl-CoA + ADP + H+ + Phosphate in the cytosol. Methylcrotonoyl-CoA carboxylase (EC 6.4.1.4), encoded by bin2_fa_56.
- 3-Methylglutaconyl-CoA + H2O <-> Hydroxymethylglutaryl CoA in the cytosol. Methylglutaconyl-CoA hydratase (EC 4.2.1.18), no gene assigned.
- 4-Methyl-2-oxopentanoate + CoA + NAD+ <-> CO2 + Isovaleryl-CoA + NADH in the cytosol. 2-oxoisovalerate dehydrogenase (acylating; 4-methyl-2-oxopentaoate) (EC 1.2.1.25), no gene assigned.